Pentose phosphate pathway in Acinetobacter baumannii strain 1455315.5
Subsystem of iCN718 strain model 1455315.5, a genome-scale metabolic model of Acinetobacter baumannii strain 1455315.5. It holds 11 reactions and 9 genes.

- 2-Deoxy-D-ribose 1-phosphate <=> 2-Deoxy-D-ribose 5-phosphate in the cytosol. Phosphopentomutase 2 (deoxyribose) (EC 5.4.2.7), no gene assigned.
- 2-Deoxy-D-ribose 5-phosphate => Acetaldehyde + Glyceraldehyde 3-phosphate in the cytosol. Deoxyribose-phosphate aldolase (EC 4.1.2.4), no gene assigned.
- Alpha-D-Ribose 5-phosphate + D-Xylulose 5-phosphate <=> Glyceraldehyde 3-phosphate + Sedoheptulose 7-phosphate in the cytosol. Transketolase (EC 2.2.1.1), encoded by ABAYE2116.
- D-Erythrose 4-phosphate + D-Xylulose 5-phosphate <=> D-Fructose 6-phosphate + Glyceraldehyde 3-phosphate in the cytosol. Transketolase (EC 2.2.1.1), encoded by ABAYE2116.
- Glyceraldehyde 3-phosphate + Sedoheptulose 7-phosphate <=> D-Erythrose 4-phosphate + D-Fructose 6-phosphate in the cytosol. Transaldolase (EC 2.2.1.2), encoded by ABAYE1510.
- ATP C10H12N5O13P3 + D-Gluconate => 6-Phospho-D-gluconate + ADP C10H12N5O10P2 + H+ in the cytosol. Gluconokinase (EC 2.7.1.12), encoded by ABAYE3278.
- 6-Phospho-D-gluconate => 2-Dehydro-3-deoxy-D-gluconate 6-phosphate + H2O in the cytosol. 6-phosphogluconate dehydratase (EC 4.2.1.12), encoded by ABAYE3281.
- 2-Dehydro-3-deoxy-D-gluconate 6-phosphate => Glyceraldehyde 3-phosphate + Pyruvate in the cytosol. 2-dehydro-3-deoxy-phosphogluconate aldolase (EC 4.1.2.14, 4.1.2.55), encoded by ABAYE3280.
- Alpha-D-Ribose 1-phosphate <=> Alpha-D-Ribose 5-phosphate in the cytosol. Phosphopentomutase (EC 5.4.2, 5.4.2.2, 5.4.2.7), encoded by ABAYE2928 or ABAYE3800.
- Alpha-D-Ribose 5-phosphate <=> D-Ribulose 5-phosphate in the cytosol. Ribose-5-phosphate isomerase (EC 5.3.1.6), encoded by ABAYE1650.
- D-Ribulose 5-phosphate <=> D-Xylulose 5-phosphate in the cytosol. Ribulose 5-phosphate 3-epimerase (EC 5.1.3.1), encoded by ABAYE3114.

Genes: ABAYE3114, ABAYE1650, ABAYE2116, ABAYE1510, ABAYE3280, ABAYE3278, ABAYE3281, ABAYE2928, ABAYE3800